Bile acid metabolism in Streptococcus agalactiae MRI Z1 204
Subsystem of AGORA2 Streptococcus agalactiae MRI Z1 204, a genome-scale metabolic model of Streptococcus agalactiae MRI Z1 204, version 2.01. It holds 4 reactions and 10 genes.

reaction | equation | compartment | EC | gene rule | PMID
DHOCEHL: 7alpha,12alpha-dihydroxy-3-oxochol-4-enoate hydro-lyase | 7alpha,12alpha-Dihydroxy-3-oxochol-4-enoate ⇌ Water + 12alpha-Hydroxy-3-oxochola-4,6-dienoate | cytosol | - | WP_000022836.1 | -
GDCABSHe: Glycodeoxycholate hydrolysis by bile salt hydrolase (EC 3.5.1.24) | Glycodeoxycholic Acid + Water → deoxycholic acid + Glycine + proton | extracellular space | - | SAG0117_RS0101815 or QOR44_RS00735 [WP_001231504.1] or WP_001001959.1 or QOR44_RS03605 [WP_001254338.1] or SAG0117_RS0100120 or WP_000260411.1 or WP_001866146.1 or QOR44_RS09060 [WP_000842268.1] | -
HC01459OR: rxn03289 | 3alpha,7alpha,12alpha,24-Tetrahydroxy-5beta-cholestanoyl-CoA + Nicotinamide adenine dinucleotide ⇌ 3alpha,7alpha,12alpha-trihydroxy-24-oxo-5beta-cholestan-26-oyl-CoA(4-) + proton + Nicotinamide adenine dinucleotide - reduced | cytosol | - | SAG0117_RS0109855 | -
TDCABSHe: Taurodeoxycholate hydrolysis by bile salt hydrolase (EC 3.5.1.24) | Water + Taurodeoxycholic acid → deoxycholic acid + Taurine | extracellular space | - | QOR44_RS09060 [WP_000842268.1] or WP_001866146.1 or SAG0117_RS0100120 or WP_000260411.1 or QOR44_RS00735 [WP_001231504.1] or QOR44_RS03605 [WP_001254338.1] or WP_001001959.1 or SAG0117_RS0101815 | -

Genes: WP_000022836.1, SAG0117_RS0101815, QOR44_RS00735, WP_001001959.1, QOR44_RS03605, SAG0117_RS0100120, WP_000260411.1, WP_001866146.1, QOR44_RS09060, SAG0117_RS0109855